One subsystem of 1496.6006.PATRIC.KEGGprot.bhi (csbl/cdifficile_diet_interactions), a genome-scale metabolic model of an organism or community that the file does not name: 16 reactions and 18 genes.
The model file names no subsystems; reactions are grouped by the subsystem or pathway that their identifiers have in BiGG, VMH, KEGG or MetaCyc, so a group may be only a fragment of its pathway.
The model names genes by KEGG entries, such as cdf:CD630_23710. These are probably homologs, not this organism's own genes.

reaction | equation | compartment | EC | gene rule | PMID
L-Aspartate Oxidase | O2 + L-Aspartate -> H2O2 + Iminoaspartate | cytosol | 1.4.3.16 | cdf:CD630_23710 | -
Quinolinate Synthase | Glycerone-phosphate + Iminoaspartate -> Quinolinate + 2 H2O + Phosphate + H+ | cytosol | 2.5.1.72 | cdf:CD630_23720 | -
Rxnbwi-19.X | ATP + NAD <-> NADP + ADP + H+ | cytosol | 2.7.1.23 | cdf:CD630_10490 | -
Maleamate Amidohydrolase | Maleate + NH3 <-> Maleamate + H2O | cytosol | 3.5.1.107 | hdf:AArcSl_1053 | -
Nad(+) Synthetase | Deamido-NAD + ATP + NH3 -> NAD + PPi + AMP + 2 H+ | cytosol | 6.3.1.5, 6.3.5.1 | cdf:CD630_07940 | -
nicotinate:NADP+ 6-oxidoreductase (hydroxylating) | Niacin + H2O + NADP <-> 6-Hydroxynicotinate + NADPH + H+ | cytosol | 1.17.1.5 | dor:Desor_1381 | -
Nicotinate D-ribonucleoside:orthophosphate ribosyltransferase | Nicotinate D-ribonucleoside + Phosphate <-> H+ + Niacin + Ribose 1-phosphate | cytosol | 2.4.2.1 | ols:Olsu_1422 or cdc:CD196_1084 | -
Nicotinate Phosphoribosyltransferase | PPi + Nicotinate ribonucleotide <-> PRPP + Niacin | cytosol | 2.4.2.11 | cdf:CD630_35430 or aaxa:NCTC10138_01451 | -
Nicotinamidase | H2O + Nicotinamide <-> NH3 + Niacin | cytosol | 3.5.1.19, 3.5.1.4 | fia:NA23_04480 | -
N-Ribosylnicotinamide:orthophosphate ribosyltransferase | N-Ribosylnicotinamide + Phosphate <-> Nicotinamide + H+ + Ribose 1-phosphate | cytosol | 2.4.2.1 | ols:Olsu_1422 or cdc:CD196_1084 | -
Nicotinamide ribonucleotide phosphohydrolase | Nicotinamide ribonucleotide + H2O <-> Phosphate + N-Ribosylnicotinamide | cytosol | 3.1.3.5 | tco:Theco_1499 or csh:Closa_3590 or cdf:CD630_25370 or caqu:CAQU_08040 | -
ATP:N-ribosylnicotinamide 5'-phosphotransferase | ATP + N-Ribosylnicotinamide <-> ADP + H+ + Nicotinamide ribonucleotide | cytosol | 2.7.1.22 | smf:Smon_0517 | -
Nicotinamide-D-ribonucleotide amidohydrolase | H2O + Nicotinamide ribonucleotide <-> NH3 + Nicotinate ribonucleotide | cytosol | 3.5.1.42 | cdf:CD630_14090 | -
Nicotinate D-ribonucleotide phosphohydrolase | Nicotinate ribonucleotide + H2O -> Phosphate + Nicotinate D-ribonucleoside | cytosol | 3.1.3.5 | tco:Theco_1499 or csh:Closa_3590 or cdf:CD630_25370 or caqu:CAQU_08040 | -
ATP:nicotinamide-nucleotide adenylyltransferase | ATP + Nicotinamide ribonucleotide <-> NAD + PPi | cytosol | 2.7.7.1, 2.7.7.18 | - | -
N-ribosylnicotinamide ribohydrolase | H2O + N-Ribosylnicotinamide -> beta-D-Ribofuranose + H+ + Nicotinamide | cytosol | 3.2.2.-, 3.2.2.1 | cdf:CD630_16820 | -

Subsystem: Nicotinate and nicotinamide metabolism